Aliivibrio_salmonicida_A_A25_bc69__testmultiplegenomes_RAST_fbamodel_SEED_model (TheMEMOLab/SalmonMicrobialGenomeAtlas_SMGA): genome-scale metabolic model of Aliivibrio salmonicida
File Aliivibrio_salmonicida_A_A25_bc69__testmultiplegenomes.RAST.fbamodel.sbml in the GitHub repository TheMEMOLab/SalmonMicrobialGenomeAtlas_SMGA.

The model has 1343 reactions, 1316 metabolites and 1002 genes. Metabolites by compartment: cytosol_0 1076, extracellular_0 240.
The model file names no subsystems; reactions are grouped by the subsystem or pathway that their identifiers have in BiGG, VMH, KEGG or MetaCyc, so a group may be only a fragment of its pathway.

Subsystems (reactions, genes):
- Reactions with no subsystem: 305, 259
- Transport: 143, 208
- Exchange and demand reactions: 123, 0
- Purine metabolism: 76, 66
- Pyrimidine metabolism: 64, 37
- Fatty acid biosynthesis: 35, 21
- Glycine, serine and threonine metabolism: 28, 38
- Arginine and proline metabolism: 28, 47
- Porphyrin and chlorophyll metabolism: 23, 17
- Alanine, aspartate and glutamate metabolism: 20, 29
- Phenylalanine, tyrosine and tryptophan biosynthesis: 20, 18
- Lipopolysaccharide biosynthesis: 20, 22
- Glycolysis / Gluconeogenesis: 19, 32
- Pentose phosphate pathway: 17, 18
- Ubiquinone and other terpenoid-quinone biosynthesis: 17, 20
- Cysteine and methionine metabolism: 16, 17
- Histidine metabolism: 15, 15
- Fatty acid elongation: 14, 5
- Nicotinate and nicotinamide metabolism: 14, 22
- Folate biosynthesis: 14, 15
- Amino sugar and nucleotide sugar metabolism: 13, 19
- Vitamin B6 metabolism: 12, 10
- Pantothenate and CoA biosynthesis: 12, 9
- Lysine biosynthesis: 12, 8
- Terpenoid backbone biosynthesis: 12, 10
- Citrate cycle (TCA cycle): 11, 9
- Pyruvate metabolism: 11, 11
- Valine, leucine and isoleucine biosynthesis: 11, 11
- Thiamine metabolism: 10, 9
- Riboflavin metabolism: 9, 7
- Fatty Acid Degradation: 9, 5
- Glyoxylate and dicarboxylate metabolism: 9, 12
- One carbon pool by folate: 9, 8
- Lysine degradation: 8, 8
- biotin biosynthesis I: 8, 11
- Methane metabolism: 7, 8
- Nitrogen metabolism: 7, 8
- Galactose metabolism: 7, 11
- Biotin metabolism: 7, 7
- Peptidoglycan biosynthesis: 7, 5
- Pentose and glucuronate interconversions: 7, 6
- Starch and sucrose metabolism: 7, 6
- Propanoate metabolism: 6, 9
- molybdenum cofactor biosynthesis: 6, 7
- Glycerophospholipid metabolism: 5, 6
- Glutathione metabolism: 5, 11
- superpathway of chorismate metabolism: 5, 4
- Streptomycin biosynthesis: 5, 1
- Phenylalanine metabolism: 4, 12
- Fructose and mannose metabolism: 4, 4
- Valine, leucine and isoleucine degradation: 4, 4
- Carbon fixation in photosynthetic organisms: 3, 4
- Glycerolipid metabolism: 3, 8
- Sulfur metabolism: 3, 7
- D-Glutamine and D-glutamate metabolism: 3, 3
- glycerol-3-phosphate to cytochrome bo oxidase electron transfer: 2, 5
- Taurine and hypotaurine metabolism: 2, 3
- Carbon fixation pathways in prokaryotes: 2, 5
- aerobic respiration I (cytochrome c): 2, 11
- Lipid A-core biosynthesis (E. coli K-12): 2, 2
- Inositol phosphate metabolism: 2, 1
- Phosphonate and phosphinate metabolism: 2, 2
- adenosylcobalamin biosynthesis II (aerobic): 2, 1
- D-Alanine metabolism: 2, 4
- long-chain fatty acid activation: 2, 4
- beta-Alanine metabolism: 2, 4
- thiazole biosynthesis II (aerobic bacteria): 2, 2
- bis(guanylyl molybdenum cofactor) biosynthesis: 2, 1
- (aminomethyl)phosphonate degradation: 1, 1
- glycerol degradation I: 1, 2
- superoxide radicals degradation: 1, 3
- ATP biosynthesis: 1, 9
- superpathway of methylglyoxal degradation: 1, 1
- sedoheptulose bisphosphate bypass: 1, 1
- pentose phosphate pathway (oxidative branch) I: 1, 1
- methanogenesis from H2 and CO2: 1, 2
- Biosynthesis of siderophore group nonribosomal peptides: 1, 1
- S-adenosyl-L-methionine cycle I: 1, 1
- superpathway of (Kdo)2-lipid A biosynthesis: 1, 1
- spermine and spermidine degradation I: 1, 1
- sporopollenin precursors biosynthesis: 1, 1
- Cyanoamino acid metabolism: 1, 1
- L-lysine biosynthesis I: 1, 1
- superpathway of phospholipid biosynthesis I (bacteria): 1, 1
- Tyrosine metabolism: 1, 1
- rubber biosynthesis: 1, 1
- glycerol degradation V: 1, 1
- formaldehyde oxidation II (glutathione-dependent): 1, 1
- heterolactic fermentation: 1, 1
- Butanoate metabolism: 1, 4
- Biosynthesis of unsaturated fatty acids: 1, 1
- Tryptophan metabolism: 1, 0
- ophiobolin F biosynthesis: 1, 1
- L-ascorbate degradation I (bacterial, anaerobic): 1, 1
- Aminobenzoate degradation: 1, 2
- superpathway of histidine, purine, and pyrimidine biosynthesis: 1, 1
- 9-decynoate biosynthesis: 1, 2
- superpathway of purine nucleotides de novo biosynthesis II: 1, 1
- thiamine diphosphate biosynthesis I (E. coli): 1, 2
- base-degraded thiamine salvage: 1, 1
- L-lysine degradation VII: 1, 0
- prenylated FMNH2 biosynthesis: 1, 1
- biotin biosynthesis II: 1, 2
- thiazole biosynthesis I (facultative anaerobic bacteria): 1, 1
- guanylyl molybdenum cofactor biosynthesis: 1, 1
- pyruvate fermentation to acetate and lactate I: 1, 4
- S-methyl-5'-thioadenosine degradation III: 1, 2
- bis(tungstenpterin) cofactor biosynthesis: 1, 3
- methylerythritol phosphate pathway I: 1, 1
- lipoate biosynthesis and incorporation III (Bacillus): 1, 1
- pyoverdine I biosynthesis: 1, 2
- glycogen degradation I: 1, 1
- iron reduction and absorption: 1, 0

Biomass reaction GramNegativeBiomass auto biomass: 0.00280616 Mn2+ + 0.200831 L-Asparagine + 0.0250106 Peptidoglycan polymer (n subunits) + 40.1102 ATP + 0.00280616 Zn2+ + 0.00280616 2-Demethylmenaquinone 8 + 0.246697 L-Arginine + 0.0194833 dATP + 0.00280616 Cl- + 0.0908319 UTP + 0.00280616 Pyridoxal phosphate + 0.0311453 phosphatidylethanolamine dioctadecanoyl + 0.0841036 CTP + 0.211073 L-Threonine + 0.00280616 K+ + 0.00280616 S-Adenosyl-L-methionine + 0.0250106 Bactoprenyl diphosphate + 0.00280616 Heme + 0.00280616 Spermidine + 0.0761465 L-Cysteine + 0.200831 L-Aspartate + 0.0250106 core oligosaccharide lipid A + 0.00280616 CoA + 0.179456 L-Serine + 0.352233 L-Valine + 0.00280616 Ca2+ + 0.00280616 TPP + 0.0472019 L-Tryptophan + 0.00280616 fe3 + 0.00280616 Menaquinone 8 + 0.00280616 NADP + 0.154519 L-Phenylalanine + 0.0792636 L-Histidine + 0.127801 L-Methionine + 0.219088 L-Glutamine + 0.0311453 Stearoylcardiolipin (B. subtilis) + 0.375389 L-Leucine + 0.241799 L-Isoleucine + 0.00280616 Siroheme + 0.00280616 Fe2+ + RNA transcription + 0.00280616 5-Methyltetrahydrofolate + 0.00280616 BIOT + 0.00280616 Cu2+ + 0.00280616 GSH + 0.00280616 FAD + 0.00280616 UDP-N-acetylglucosamine + 0.0311453 Phosphatidylglycerol dioctadecanoyl + 0.00280616 10-Formyltetrahydrofolate + 0.427934 L-Alanine + 0.00280616 Co2+ + 0.184355 L-Proline + 0.00280616 FMN + 0.135407 GTP + 0.00280616 ACP + Protein biosynthesis + 35.5403 H2O + 0.285438 L-Lysine + 0.00280616 Tetrahydrofolate + 0.00280616 Ubiquinone-8 + 0.0125616 dCTP + 0.00280616 Putrescine + 0.0194833 TTP + 0.0125616 dGTP + 0.00280616 Calomide + 0.00280616 Sulfate + 0.00280616 Mg + 0.219088 L-Glutamate + 0.120677 L-Tyrosine + DNA replication + 0.00280616 NAD + 0.00280616 Riboflavin + 0.50987 Glycine => 0.00280616 Dimethylbenzimidazole + 0.00280616 apo-ACP + 0.00280616 Cobinamide + 0.484608 PPi + 40 H+ + 40 ADP + 0.0250106 Peptidoglycan polymer (n-1 subunits) + 39.9972 Phosphate + Biomass